thioredoxin pathway in Serinicoccus marinus
Subsystem of Serinicoccus-marinus (paromita98/RECONSTRUCTION-OF-GENOME-SCALE-METABOLIC-MODEL), a genome-scale metabolic model of Serinicoccus marinus. It holds 3 reactions and 1 gene.

1. NADPH:oxidized-thioredoxin oxidoreductase, EC 1.8.1.9, 1.6.4.5
   H+ + NADPH + trdox → NADP + trdrd  (cytosol)
   Genes: NZ_CP043808_1_3413171_3414019

2. L-cysteine,glutathione:NADP+ oxidoreductase (disulfide-forming), EC 1.8.1.9, 1.6.4.5
   NADPH + S-Glutathionyl-L-cysteine → NADP + GSH + L-Cysteine  (cytosol)
   Genes: NZ_CP043808_1_3413171_3414019

3. methaneselenol:NADP+ oxidoreductase, EC 1.8.1.9, 1.6.4.5
   2 H+ + 2 NADPH + Methylselenic acid → 2 H2O + 2 NADP + Methaneselenol  (cytosol)
   Genes: NZ_CP043808_1_3413171_3414019